Metabolic pathways - Shewanella sediminis (part 8 of 9)
KEGG pathway sse01100
Organism: Shewanella sediminis (Prokaryotes > Bacteria > other Gammaproteobacteria > Shewanella)
Derived from the reference map by orthology, which does not show that the pathway is active here.

[Further reactions]
CDP <=> CMP. ATP + CMP <=> ADP + CDP (R00512, EC 2.7.4.25). Catalysed by CMP/dCMP kinase: Ssed_2299.
dUDP <=> dUMP. ATP + dUMP <=> ADP + dUDP (R02098, EC 2.7.4.9). Catalysed by dTMP kinase: Ssed_2648.
dUMP <=> dCMP. dCMP + H2O <=> dUMP + Ammonia (R01663, EC 3.5.4.12). Catalysed by dCMP deaminase: Ssed_3657.
dUTP <=> UTP. UTP + Formate <=> dUTP + CO2 + H2O (R11635, EC 1.1.98.6). Catalysed by ribonucleoside-triphosphate reductase (formate): Ssed_1600, Ssed_2804.
CTP <=> dCTP. CTP + Formate <=> dCTP + CO2 + H2O (R11636, EC 1.1.98.6). Catalysed by ribonucleoside-triphosphate reductase (formate): Ssed_1600, Ssed_2804.
L-Lysine <=> (3S)-3,6-Diaminohexanoate (R00461, EC 5.4.3.2). Catalysed by lysine 2,3-aminomutase: Ssed_1818.
Glutaconyl-1-CoA <=> Crotonoyl-CoA. Glutaconyl-1-CoA <=> Crotonoyl-CoA + CO2 (R03028, EC 1.3.8.6, 7.2.4.5). Catalysed by carboxybiotin decarboxylase: Ssed_1322.
L-Serine <=> D-Serine (R00589, EC 5.1.1.10). Catalysed by amino-acid racemase: Ssed_2728.
L-Serine <=> Dehydroalanine. L-Serine <=> Dehydroalanine + H2O (R00590, EC 4.3.1.17). Catalysed by L-serine dehydratase: Ssed_0859, Ssed_2838.
L-Serine <=> 5,10-Methylenetetrahydromethanopterin. L-Serine + 5,6,7,8-Tetrahydromethanopterin <=> 5,10-Methylenetetrahydromethanopterin + Glycine + H2O (R09099, EC 2.1.2.1). Catalysed by glycine hydroxymethyltransferase: Ssed_1271.
D-Glycerate <=> 2-Hydroxy-3-oxopropanoate. D-Glycerate + NAD+ <=> 2-Hydroxy-3-oxopropanoate + NADH + H+ (R01745, EC 1.1.1.60). Catalysed by 2-hydroxy-3-oxopropionate reductase: Ssed_2619.
D-Glycerate <=> 2-Hydroxy-3-oxopropanoate. D-Glycerate + NADP+ <=> 2-Hydroxy-3-oxopropanoate + NADPH + H+ (R01747, EC 1.1.1.60). Catalysed by 2-hydroxy-3-oxopropionate reductase: Ssed_2619.
N-Acetyl-D-glucosamine <=> N-Acetyl-alpha-D-glucosamine 1-phosphate. N-Acetyl-D-glucosamine + ATP <=> N-Acetyl-alpha-D-glucosamine 1-phosphate + ADP (R08968, EC 2.7.1.162, 2.7.1.-). Catalysed by N-acetylmuramate 1-kinase: Ssed_0968.
Chitobiose <=> N-Acetyl-D-glucosamine. Chitobiose + H2O <=> 2 N-Acetyl-D-glucosamine (R00022, EC 3.2.1.52). Catalysed by beta-N-acetylhexosaminidase: Ssed_2837; hexosaminidase: Ssed_1211.
Uroporphyrinogen I <=> Coproporphyrinogen I. Uroporphyrinogen I <=> Coproporphyrinogen I + 4 CO2 (R04972, EC 4.1.1.37). Catalysed by uroporphyrinogen decarboxylase: Ssed_0440.
Heme <=> Heme O. Heme + H2O + trans,trans-Farnesyl diphosphate <=> Heme O + Diphosphate (R07411, EC 2.5.1.141). Catalysed by heme o synthase: Ssed_0190.
Heme O <=> Heme A. Heme O + H2O + 2 Acceptor <=> Heme A + 2 Reduced acceptor (R07412, EC 1.17.99.9). Catalysed by heme a synthase: Ssed_0191.
L-Proline <=> 1-Pyrroline-2-carboxylate. L-Proline + NAD+ <=> 1-Pyrroline-2-carboxylate + NADH + H+ (R01246, EC 1.5.1.49). Catalysed by 1-pyrroline-2-carboxylate reductase [NAD(P)H]: Ssed_3503.
L-Proline <=> 1-Pyrroline-2-carboxylate. L-Proline + NADP+ <=> 1-Pyrroline-2-carboxylate + NADPH + H+ (R01249, EC 1.5.1.49). Catalysed by 1-pyrroline-2-carboxylate reductase [NAD(P)H]: Ssed_3503.
Hydroxyproline <=> L-1-Pyrroline-3-hydroxy-5-carboxylate. Hydroxyproline + NAD+ <=> L-1-Pyrroline-3-hydroxy-5-carboxylate + NADH + H+ (R03291, EC 1.5.1.2). Catalysed by pyrroline-5-carboxylate reductase: Ssed_1231.
Hydroxyproline <=> L-1-Pyrroline-3-hydroxy-5-carboxylate. Hydroxyproline + NADP+ <=> L-1-Pyrroline-3-hydroxy-5-carboxylate + NADPH + H+ (R03293, EC 1.5.1.2). Catalysed by pyrroline-5-carboxylate reductase: Ssed_1231.
L-Proline <=> D-Proline (R01255, EC 5.1.1.4). Catalysed by proline racemase: Ssed_1763.
alpha-D-Ribose 1-phosphate <=> D-Ribose 5-phosphate (R01057, EC 5.4.2.2, 5.4.2.7). Catalysed by phosphoglucomutase: Ssed_2332; phosphopentomutase: Ssed_3376.
UMP <=> UTP. UTP + H2O <=> UMP + Diphosphate (R00662, EC 3.6.1.9, 3.6.1.-). Catalysed by nucleoside triphosphate diphosphatase: Ssed_1288; nucleoside triphosphate pyrophosphatase: Ssed_0561; UTP pyrophosphatase: Ssed_1592.
UMP <=> Uridine. UMP + H2O <=> Uridine + Orthophosphate (R00963, EC 3.1.3.5, 3.1.3.-). Catalysed by 5'-nucleotidase: Ssed_1427, Ssed_2772; 5'-nucleotidase: Ssed_1840; 5'/3'-nucleotidase: Ssed_1295; pyrimidine 5'-nucleotidase: Ssed_2354; 5'-nucleotidase / UDP-sugar diphosphatase: Ssed_1926, Ssed_2669.
UMP <=> Uracil. UMP + Diphosphate <=> Uracil + 5-Phospho-alpha-D-ribose 1-diphosphate (R00966, EC 2.4.2.9). Catalysed by uracil phosphoribosyltransferase: Ssed_1846.
UMP <=> Uridine. UTP + Uridine <=> UDP + UMP (R00967). Catalysed by uridine kinase: Ssed_2651.
UMP <=> Uridine. GTP + Uridine <=> GDP + UMP (R00968, EC 2.7.1.48). Catalysed by uridine kinase: Ssed_2651.
UMP <=> Uridine. ITP + Uridine <=> IDP + UMP (R00970). Catalysed by uridine kinase: Ssed_2651.
UMP <=> Uridine. dGTP + Uridine <=> dGDP + UMP (R01880). Catalysed by uridine kinase: Ssed_2651.
UMP <=> Uridine. dTTP + Uridine <=> dTDP + UMP (R02097). Catalysed by uridine kinase: Ssed_2651.
UMP <=> Uridine. dCTP + Uridine <=> dCDP + UMP (R02327). Catalysed by uridine kinase: Ssed_2651.
UMP <=> Uridine. dUTP + Uridine <=> dUDP + UMP (R02332). Catalysed by uridine kinase: Ssed_2651.
UMP <=> Uracil. UMP + H2O <=> Uracil + D-Ribose 5-phosphate (R12955, EC 3.2.2.10). Catalysed by pyrimidine/purine-5'-nucleotide nucleosidase: Ssed_3310.
Riboflavin <=> FMN. FMN + H2O <=> Riboflavin + Orthophosphate (R00548, EC 3.1.3.102). Catalysed by FMN hydrolase / 5-amino-6-(5-phospho-D-ribitylamino)uracil phosphatase: Ssed_4126.
Thiamin diphosphate <=> Thiamin monophosphate. Thiamin diphosphate + H2O <=> Thiamin monophosphate + Orthophosphate (R00615, EC 3.6.1.-). Catalysed by ribosome biogenesis GTPase / thiamine phosphate phosphatase: Ssed_0789, Ssed_1011.
Thiamin diphosphate <=> Thiamin triphosphate. Thiamin diphosphate + ADP <=> Thiamin triphosphate + AMP (R11319, EC 2.7.4.3). Catalysed by adenylate kinase: Ssed_0373, Ssed_2847.
Inositol 1-phosphate <=> myo-Inositol. Inositol 1-phosphate + H2O <=> myo-Inositol + Orthophosphate (R01185, EC 3.1.3.25). Catalysed by myo-inositol-1(or 4)-monophosphatase: Ssed_2875.
2-Polyprenyl-6-methoxyphenol <=> 2-Polyprenyl-6-methoxy-1,4-benzoquinone. 2-Polyprenyl-6-methoxyphenol + Oxygen <=> 2-Polyprenyl-6-methoxy-1,4-benzoquinone + H2O (R08773, EC 1.14.13.-). Catalysed by 2-octaprenyl-6-methoxyphenol hydroxylase: Ssed_3677.
2-Polyprenyl-6-methoxy-1,4-benzoquinone <=> 2-Polyprenyl-3-methyl-6-methoxy-1,4-benzoquinone. 2-Polyprenyl-6-methoxy-1,4-benzoquinone + S-Adenosyl-L-methionine <=> 2-Polyprenyl-3-methyl-6-methoxy-1,4-benzoquinone + S-Adenosyl-L-homocysteine (R08774). Catalysed by demethylmenaquinone methyltransferase / 2-methoxy-6-polyprenyl-1,4-benzoquinol methylase: Ssed_4096.
2-Polyprenyl-3-methyl-6-methoxy-1,4-benzoquinone <=> 2-Polyprenyl-3-methyl-5-hydroxy-6-methoxy-1,4-benzoquinone. 2-Polyprenyl-3-methyl-6-methoxy-1,4-benzoquinone + Reduced acceptor + Oxygen <=> 2-Polyprenyl-3-methyl-5-hydroxy-6-methoxy-1,4-benzoquinone + Acceptor + H2O (R08775, EC 1.14.13.-). Catalysed by 3-demethoxyubiquinol 3-hydroxylase: Ssed_3469.
Links Ubiquinol and Ubiquinone. 2 Ubiquinol + Oxygen + 4 H+ <=> 2 Ubiquinone + 2 H2O + 4 H+ (R11325, EC 7.1.1.7). Catalysed by cytochrome bd ubiquinol oxidase subunit I: Ssed_3118; cytochrome bd ubiquinol oxidase subunit II: Ssed_3117.
meso-2,6-Diaminoheptanedioate <=> UDP-N-acetylmuramoyl-L-alanyl-gamma-D-glutamyl-meso-2,6-diaminopimelate. ATP + UDP-N-acetylmuramoyl-L-alanyl-D-glutamate + meso-2,6-Diaminoheptanedioate <=> ADP + Orthophosphate + UDP-N-acetylmuramoyl-L-alanyl-gamma-D-glutamyl-meso-2,6-diaminopimelate (R02788, EC 6.3.2.13). Catalysed by UDP-N-acetylmuramoyl-L-alanyl-D-glutamate--2,6-diaminopimelate ligase: Ssed_0405.
UDP-N-acetylmuramoyl-L-alanyl-gamma-D-glutamyl-meso-2,6-diaminopimelate <=> UDP-N-acetylmuramoyl-L-alanyl-D-glutamyl-6-carboxy-L-lysyl-D-alanyl-D-alanine. ATP + UDP-N-acetylmuramoyl-L-alanyl-gamma-D-glutamyl-meso-2,6-diaminopimelate + D-Alanyl-D-alanine <=> ADP + Orthophosphate + UDP-N-acetylmuramoyl-L-alanyl-D-glutamyl-6-carboxy-L-lysyl-D-alanyl-D-alanine (R04617, EC 6.3.2.10). Catalysed by UDP-N-acetylmuramoyl-tripeptide--D-alanyl-D-alanine ligase: Ssed_0406.
UDP-N-acetylmuramoyl-L-alanyl-D-glutamyl-6-carboxy-L-lysyl-D-alanyl-D-alanine <=> Undecaprenyl-diphospho-N-acetylmuramoyl-L-alanyl-D-glutamyl-meso-2,6-diaminopimeloyl-D-alanyl-D-alanine. UDP-N-acetylmuramoyl-L-alanyl-D-glutamyl-6-carboxy-L-lysyl-D-alanyl-D-alanine + di-trans,poly-cis-Undecaprenyl phosphate <=> UMP + Undecaprenyl-diphospho-N-acetylmuramoyl-L-alanyl-D-glutamyl-meso-2,6-diaminopimeloyl-D-alanyl-D-alanine (R05630, EC 2.7.8.13). Catalysed by phospho-N-acetylmuramoyl-pentapeptide-transferase: Ssed_0407.
Undecaprenyl-diphospho-N-acetylmuramoyl-L-alanyl-D-glutamyl-meso-2,6-diaminopimeloyl-D-alanyl-D-alanine <=> Undecaprenyl-diphospho-N-acetylmuramoyl-(N-acetylglucosamine)-L-alanyl-D-glutamyl-meso-2,6-diaminopimeloyl-D-alanyl-D-alanine. Undecaprenyl-diphospho-N-acetylmuramoyl-L-alanyl-D-glutamyl-meso-2,6-diaminopimeloyl-D-alanyl-D-alanine + UDP-N-acetyl-alpha-D-glucosamine <=> Undecaprenyl-diphospho-N-acetylmuramoyl-(N-acetylglucosamine)-L-alanyl-D-glutamyl-meso-2,6-diaminopimeloyl-D-alanyl-D-alanine + UDP (R05032, EC 2.4.1.227). Catalysed by UDP-N-acetylglucosamine--N-acetylmuramyl-(pentapeptide) pyrophosphoryl-undecaprenol N-acetylglucosamine transferase: Ssed_0410.
UDP-glucose <=> D-Glucose 1-phosphate. UDP-glucose + H2O <=> UMP + D-Glucose 1-phosphate (R00287, EC 3.6.1.9). Catalysed by nucleoside triphosphate diphosphatase: Ssed_1288.
O-Succinyl-L-homoserine <=> 2-Oxobutanoate. O-Succinyl-L-homoserine + H2O <=> 2-Oxobutanoate + Succinate + Ammonia (R00999, EC 2.5.1.48). Catalysed by cystathionine gamma-synthase: Ssed_4041.
O-Succinyl-L-homoserine <=> L-Homocysteine. O-Succinyl-L-homoserine + Hydrogen sulfide <=> L-Homocysteine + Succinate (R01288, EC 2.5.1.48). Catalysed by cystathionine gamma-synthase: Ssed_4041.
3-Indoleacetonitrile <=> Indole-3-acetate. 3-Indoleacetonitrile + 2 H2O <=> Indole-3-acetate + Ammonia (R03093, EC 3.5.5.1). Catalysed by nitrilase: Ssed_0525.
3-Oxoadipyl-CoA <=> 3-Oxoadipate. Succinyl-CoA + 3-Oxoadipate <=> Succinate + 3-Oxoadipyl-CoA (R02990, EC 2.8.3.6). Catalysed by 3-oxoadipate CoA-transferase, alpha subunit: Ssed_3710; 3-oxoadipate CoA-transferase, beta subunit: Ssed_3709.
3-Hydroxyanthranilate <=> Cinnavalininate. 2 3-Hydroxyanthranilate + 4 Oxygen <=> Cinnavalininate + 2 Superoxide + 2 Hydrogen peroxide + 2 H+ (R02670, EC 1.11.1.6). Catalysed by catalase: Ssed_3251, Ssed_3940.
Nicotinate D-ribonucleotide <=> Deamino-NAD+. Deamino-NAD+ + H2O <=> AMP + Nicotinate D-ribonucleotide (R03004, EC 3.6.1.9). Catalysed by nucleoside triphosphate diphosphatase: Ssed_1288.
Nicotinate D-ribonucleotide <=> Nicotinate D-ribonucleoside. Nicotinate D-ribonucleotide + H2O <=> Nicotinate D-ribonucleoside + Orthophosphate (R03346, EC 3.1.3.5). Catalysed by 5'-nucleotidase: Ssed_1427, Ssed_2772; 5'-nucleotidase: Ssed_1840; 5'/3'-nucleotidase: Ssed_1295; 5'-nucleotidase / UDP-sugar diphosphatase: Ssed_1926, Ssed_2669.
Nicotinate D-ribonucleoside <=> Nicotinate. Nicotinate D-ribonucleoside + Orthophosphate <=> Nicotinate + alpha-D-Ribose 1-phosphate + H+ (R02295, EC 2.4.2.1). Catalysed by purine-nucleoside phosphorylase: Ssed_1995; purine-nucleoside phosphorylase: Ssed_1925, Ssed_3271, Ssed_3375, Ssed_3612, Ssed_3682.
NAD+ <=> NADP+. ATP + NAD+ <=> ADP + NADP+ (R00104, EC 2.7.1.23). Catalysed by NAD+ kinase: Ssed_3331.
NAD+ <=> Nicotinamide. NAD+ + Histone N6-acetyl-L-lysine + H2O <=> Nicotinamide + Histone-L-lysine + O-Acetyl-ADP-ribose + H+ (R10633, EC 2.3.1.286). Catalysed by NAD-dependent protein deacetylase/lipoamidase: Ssed_2809.
NAD+ <=> Nicotinamide. NAD+ + Protein N6-acetyl-L-lysine + H2O <=> Nicotinamide + Protein lysine + O-Acetyl-ADP-ribose + H+ (R10634, EC 2.3.1.286). Catalysed by NAD-dependent protein deacetylase/lipoamidase: Ssed_2809.
NAD+ <=> NADP+. NADPH + NAD+ + H+ <=> NADP+ + NADH + H+ (R13176, EC 7.1.1.1). Catalysed by proton-translocating NAD(P)+ transhydrogenase subunit alpha: Ssed_1756; proton-translocating NAD(P)+ transhydrogenase subunit beta: Ssed_1757.
dGDP <=> dGTP. dGTP + Pyruvate <=> dGDP + Phosphoenolpyruvate (R01858, EC 2.7.1.40). Catalysed by pyruvate kinase: Ssed_2068.
dGDP <=> dGMP. ATP + dGMP <=> ADP + dGDP (R02090, EC 2.7.4.8). Catalysed by guanylate kinase: Ssed_0336.
dCDP <=> dCMP. ATP + dCMP <=> ADP + dCDP (R01665, EC 2.7.4.25). Catalysed by CMP/dCMP kinase: Ssed_2299.
4-Methyl-2-oxopentanoate <=> L-Leucine. L-Leucine + H2O + NAD+ <=> 4-Methyl-2-oxopentanoate + Ammonia + NADH + H+ (R01088, EC 1.4.1.9). Catalysed by leucine dehydrogenase: Ssed_1877.
Links Enzyme N6-(lipoyl)lysine + 4-Methyl-2-oxopentanoate and [Dihydrolipoyllysine-residue (2-methylpropanoyl)transferase] S-(3-methylbutanoyl)dihydrolipoyllysine. 4-Methyl-2-oxopentanoate + Enzyme N6-(lipoyl)lysine <=> [Dihydrolipoyllysine-residue (2-methylpropanoyl)transferase] S-(3-methylbutanoyl)dihydrolipoyllysine + CO2 (R01702, EC 1.2.4.4). Catalysed by 2-oxoisovalerate dehydrogenase E1 component subunit alpha: Ssed_2329; 2-oxoisovalerate dehydrogenase E1 component subunit beta: Ssed_2328.
L-Alanine <=> Pyruvate. L-Alanine + NAD+ + H2O <=> Pyruvate + Ammonia + NADH + H+ (R00396, EC 1.4.1.1). Catalysed by alanine dehydrogenase: Ssed_2125.
L-Alanine <=> D-Alanine (R00401, EC 5.1.1.1). Catalysed by alanine racemase: Ssed_0763.
Formate <=> CO2. Formate + NAD+ <=> H+ + CO2 + NADH (R00519, EC 1.17.1.9). Catalysed by formate dehydrogenase major subunit: Ssed_0838, Ssed_4417, Ssed_4421; formate dehydrogenase iron-sulfur subunit: Ssed_4416, Ssed_4420; formate dehydrogenase subunit gamma: Ssed_2570, Ssed_4214, Ssed_4415, Ssed_4419.
L-Arginine <=> D-Arginine (R00567, EC 5.1.1.10). Catalysed by amino-acid racemase: Ssed_2728.
Indole <=> L-Tryptophan. L-Tryptophan + H2O <=> Indole + Pyruvate + Ammonia (R00673, EC 4.1.99.1). Catalysed by tryptophanase: Ssed_3916.
Indole <=> L-Tryptophan. L-Serine + Indole <=> L-Tryptophan + H2O (R00674, EC 4.2.1.20). Catalysed by tryptophan synthase alpha chain: Ssed_1681; tryptophan synthase beta chain: Ssed_1682, Ssed_3216.
Pyridoxal phosphate <=> Pyridoxamine phosphate. Pyridoxamine phosphate + H2O + Oxygen <=> Pyridoxal phosphate + Ammonia + Hydrogen peroxide (R00277, EC 1.4.3.5). Catalysed by pyridoxamine 5'-phosphate oxidase: Ssed_2606.
O-Phospho-L-serine <=> L-Cysteine. O-Phospho-L-serine + Hydrogen sulfide <=> L-Cysteine + Orthophosphate (R07274, EC 2.5.1.47). Catalysed by cysteine synthase: Ssed_0676, Ssed_1721, Ssed_2050.
Thymine <=> Thymidine. Thymidine + Orthophosphate <=> Thymine + 2-Deoxy-D-ribose 1-phosphate (R01570, EC 2.4.2.4). Catalysed by thymidine phosphorylase: Ssed_3377.
Thymidine <=> dTMP. ATP + Thymidine <=> ADP + dTMP (R01567, EC 2.7.1.21). Catalysed by thymidine kinase: Ssed_1449.
dTTP <=> dTMP. dTTP + H2O <=> dTMP + Diphosphate (R11323, EC 3.6.1.9, 3.6.1.-). Catalysed by nucleoside triphosphate diphosphatase: Ssed_1288; nucleoside triphosphate pyrophosphatase: Ssed_0561.
dTMP <=> Thymine. dTMP + H2O <=> Thymine + 2-Deoxy-D-ribose 1-phosphate (R12956, EC 3.2.2.10). Catalysed by pyrimidine/purine-5'-nucleotide nucleosidase: Ssed_3310.
Thymidine <=> dTMP. dTMP + H2O <=> Thymidine + Orthophosphate (R01569, EC 3.1.3.5, 3.1.3.89, 3.1.3.-). Catalysed by 5'-nucleotidase: Ssed_1427, Ssed_2772; 5'-nucleotidase: Ssed_1840; 5'/3'-nucleotidase: Ssed_1295; 5'-deoxynucleotidase: Ssed_2345; pyrimidine 5'-nucleotidase: Ssed_2354; 5'-nucleotidase / UDP-sugar diphosphatase: Ssed_1926, Ssed_2669.
7,8-Diaminononanoate <=> 8-Amino-7-(carboxyamino)nonanoate. 7,8-Diaminononanoate + CO2 <=> 8-Amino-7-(carboxyamino)nonanoate (R12933, EC 6.3.3.3). Catalysed by dethiobiotin synthetase: Ssed_2773.
3-Hydroxypimeloyl-CoA <=> 3-Oxopimeloyl-CoA. 3-Hydroxypimeloyl-CoA + NAD+ <=> 3-Oxopimeloyl-CoA + NADH + H+ (R05305, EC 1.1.1.35). Catalysed by 3-hydroxyacyl-CoA dehydrogenase / enoyl-CoA hydratase / 3-hydroxybutyryl-CoA epimerase: Ssed_1629; 3-hydroxyacyl-CoA dehydrogenase / enoyl-CoA hydratase / 3-hydroxybutyryl-CoA epimerase / enoyl-CoA isomerase: Ssed_0023.
3-Oxopimeloyl-CoA <=> Glutaryl-CoA. 3-Oxopimeloyl-CoA + CoA <=> Glutaryl-CoA + Acetyl-CoA (R05586, EC 2.3.1.16). Catalysed by acetyl-CoA acyltransferase: Ssed_0022, Ssed_1628.
Biotin <=> Biotinyl-5'-AMP. ATP + Biotin <=> Diphosphate + Biotinyl-5'-AMP (R01074, EC 6.3.4.15). Catalysed by BirA family transcriptional regulator, biotin operon repressor / biotin---[acetyl-CoA-carboxylase] ligase: Ssed_4334.
Biotinyl-5'-AMP <=> Holo-[carboxylase]. Biotinyl-5'-AMP + Apo-[carboxylase] <=> AMP + Holo-[carboxylase] (R05145, EC 6.3.4.15). Catalysed by BirA family transcriptional regulator, biotin operon repressor / biotin---[acetyl-CoA-carboxylase] ligase: Ssed_4334.
HCO3- <=> CO2. HCO3- + H+ <=> CO2 + H2O (R10092, EC 4.2.1.1). Catalysed by carbonic anhydrase: Ssed_2421.
Tetrahydrobiopterin <=> 4a-Hydroxytetrahydrobiopterin. L-Phenylalanine + Tetrahydrobiopterin + Oxygen <=> L-Tyrosine + 4a-Hydroxytetrahydrobiopterin (R07211, EC 1.14.16.1). Catalysed by phenylalanine-4-hydroxylase: Ssed_2930.
4a-Hydroxytetrahydrobiopterin <=> Dihydrobiopterin. 4a-Hydroxytetrahydrobiopterin <=> Dihydrobiopterin + H2O (R04734, EC 4.2.1.96). Catalysed by 4a-hydroxytetrahydrobiopterin dehydratase: Ssed_2929.
Tetrahydrobiopterin <=> 7,8-Dihydrobiopterin. Tetrahydrobiopterin + NADP+ <=> 7,8-Dihydrobiopterin + NADPH + H+ (R11765, EC 1.5.1.3). Catalysed by dihydrofolate reductase: Ssed_0959.
Galactosylceramide <=> Sulfatide. Sulfatide + H2O <=> Galactosylceramide + Sulfate (R04856, EC 3.1.6.1). Catalysed by arylsulfatase: Ssed_3990.
Reduced FMN <=> Prenylated FMNH2. Dimethylallyl phosphate + Reduced FMN <=> Prenylated FMNH2 + Orthophosphate (R11225, EC 2.5.1.129). Catalysed by flavin prenyltransferase: Ssed_3911.
Formaldehyde <=> S-(Hydroxymethyl)glutathione. Glutathione + Formaldehyde <=> S-(Hydroxymethyl)glutathione (R06982, EC 4.4.1.22). Catalysed by S-(hydroxymethyl)glutathione synthase: Ssed_4230.
S-(Hydroxymethyl)glutathione <=> S-Formylglutathione. S-(Hydroxymethyl)glutathione + NAD+ <=> S-Formylglutathione + NADH + H+ (R06983, EC 1.1.1.284). Catalysed by S-(hydroxymethyl)glutathione dehydrogenase / alcohol dehydrogenase: Ssed_4227.
S-Formylglutathione <=> Formate. S-Formylglutathione + H2O <=> Formate + Glutathione (R00527, EC 3.1.2.12). Catalysed by S-formylglutathione hydrolase: Ssed_4226.
Methylamine <=> N-Methyl-L-glutamate. Methylamine + L-Glutamate <=> Ammonia + N-Methyl-L-glutamate (R01586, EC 2.1.1.21). Catalysed by methylamine---glutamate N-methyltransferase subunit C: Ssed_3552.
Trimethylamine <=> Trimethylamine N-oxide. Trimethylamine + 2 Ferricytochrome c + H2O <=> Trimethylamine N-oxide + 2 Ferrocytochrome c + 2 H+ (R02560, EC 1.7.2.3). Catalysed by trimethylamine-N-oxide reductase (cytochrome c): Ssed_3360.
Molybdoenzyme molybdenum cofactor <=> Guanylyl molybdenum cofactor. Molybdoenzyme molybdenum cofactor + GTP <=> Guanylyl molybdenum cofactor + Diphosphate (R11581, EC 2.7.7.77). Catalysed by molybdenum cofactor guanylyltransferase: Ssed_0121.
5-Oxoproline <=> L-Glutamate. ATP + 5-Oxoproline + 2 H2O <=> ADP + Orthophosphate + L-Glutamate (R00251, EC 3.5.2.9). Catalysed by 5-oxoprolinase (ATP-hydrolysing) subunit A: Ssed_0010; 5-oxoprolinase (ATP-hydrolysing) subunit B: Ssed_0012; 5-oxoprolinase (ATP-hydrolysing) subunit C: Ssed_0011.
Acrylic acid <=> Propanoate (R13556, EC 1.3.-.-). Catalysed by acrylate reductase flavoprotein subunit: Ssed_0273, Ssed_0344, Ssed_4184; acrylate reductase cytochrome subunit: Ssed_0274, Ssed_0342, Ssed_4179, Ssed_4185.
Propanoate <=> Propanoyl-CoA. ATP + Propanoate + CoA <=> AMP + Diphosphate + Propanoyl-CoA (R00925, EC 6.2.1.1, 6.2.1.17). Catalysed by acetyl-CoA synthetase: Ssed_1863, Ssed_2174; propionyl-CoA synthetase: Ssed_1460.
Propanoate <=> Propanoyl-CoA. Acetyl-CoA + Propanoate <=> Acetate + Propanoyl-CoA (R00928, EC 2.8.3.1). Catalysed by propionate CoA-transferase: Ssed_3536.
Propanoate <=> Propanoyl phosphate. ATP + Propanoate <=> ADP + Propanoyl phosphate (R01353, EC 2.7.2.1). Catalysed by acetate kinase: Ssed_1705, Ssed_3539.
myo-Inositol 4-phosphate <=> myo-Inositol. myo-Inositol 4-phosphate + H2O <=> myo-Inositol + Orthophosphate (R01186, EC 3.1.3.25). Catalysed by myo-inositol-1(or 4)-monophosphatase: Ssed_2875.
Agmatine <=> N-Carbamoylputrescine. Agmatine + H2O <=> N-Carbamoylputrescine + Ammonia (R01416, EC 3.5.3.12). Catalysed by agmatine deiminase: Ssed_2405.
N-Carbamoylputrescine <=> Putrescine. N-Carbamoylputrescine + H2O <=> Putrescine + CO2 + Ammonia (R01152, EC 3.5.1.53). Catalysed by N-carbamoylputrescine amidase: Ssed_2407.
3,4-Dihydroxymandelaldehyde <=> 3,4-Dihydroxyphenylethyleneglycol. 3,4-Dihydroxyphenylethyleneglycol + NAD+ <=> 3,4-Dihydroxymandelaldehyde + NADH + H+ (R04880, EC 1.1.1.1). Catalysed by S-(hydroxymethyl)glutathione dehydrogenase / alcohol dehydrogenase: Ssed_4227; acetaldehyde dehydrogenase / alcohol dehydrogenase: Ssed_2349; alcohol dehydrogenase: Ssed_1258, Ssed_4231.
Creatinine <=> N-Methylhydantoin. Creatinine + H2O <=> N-Methylhydantoin + Ammonia (R02922, EC 3.5.4.21). Catalysed by cytosine/creatinine deaminase: Ssed_2803.
L-Glutamate 5-semialdehyde <=> L-Glutamate. L-Glutamate 5-semialdehyde + NAD+ + H2O <=> L-Glutamate + NADH + H+ (R00245, EC 1.2.1.88). Catalysed by RHH-type transcriptional regulator, proline utilization regulon repressor / proline dehydrogenase / delta 1-pyrroline-5-carboxylate dehydrogenase: Ssed_3846.
3'-Phosphoadenylyl sulfate <=> Adenylyl sulfate. 3'-Phosphoadenylyl sulfate + H2O <=> Adenylyl sulfate + Orthophosphate (R00508, EC 3.1.3.7). Catalysed by 3'(2'), 5'-bisphosphate nucleotidase: Ssed_4345.
Lactose <=> alpha-D-Glucose + D-Galactose. Lactose + H2O <=> alpha-D-Glucose + D-Galactose (R01678, EC 3.2.1.23). Catalysed by beta-galactosidase: Ssed_4018.
sn-Glycerol 3-phosphate <=> Glycerone phosphate. sn-Glycerol 3-phosphate + NAD+ <=> Glycerone phosphate + NADH + H+ (R00842, EC 1.1.1.94). Catalysed by glycerol-3-phosphate dehydrogenase (NAD(P)+): Ssed_4467.
sn-Glycerol 3-phosphate <=> Glycerone phosphate. sn-Glycerol 3-phosphate + NADP+ <=> Glycerone phosphate + NADPH + H+ (R00844, EC 1.1.1.94). Catalysed by glycerol-3-phosphate dehydrogenase (NAD(P)+): Ssed_4467.
sn-Glycerol 3-phosphate <=> Glycerol. ATP + Glycerol <=> ADP + sn-Glycerol 3-phosphate (R00847, EC 2.7.1.30). Catalysed by glycerol kinase: Ssed_0399.
sn-Glycerol 3-phosphate <=> Glycerone phosphate. sn-Glycerol 3-phosphate + FAD <=> Glycerone phosphate + FADH2 (R00848, EC 1.1.5.3). Catalysed by glycerol-3-phosphate dehydrogenase: Ssed_0595, Ssed_0836.
sn-Glycerol 3-phosphate <=> 1-Acyl-sn-glycerol 3-phosphate. Acyl phosphate + sn-Glycerol 3-phosphate <=> 1-Acyl-sn-glycerol 3-phosphate + Orthophosphate (R12241, EC 2.3.1.275). Catalysed by acyl phosphate:glycerol-3-phosphate acyltransferase: Ssed_1077.
Acylglycerone phosphate <=> O-Alkylglycerone phosphate. Acylglycerone phosphate + Long-chain alcohol <=> O-Alkylglycerone phosphate + Long-chain acid anion (R04311, EC 2.5.1.26). Catalysed by alkyldihydroxyacetonephosphate synthase: Ssed_0594.
1-Organyl-2-lyso-sn-glycero-3-phosphocholine <=> 1-Radyl-2-acyl-sn-glycero-3-phosphocholine. 1-Radyl-2-acyl-sn-glycero-3-phosphocholine + H2O <=> 1-Organyl-2-lyso-sn-glycero-3-phosphocholine + Carboxylate (R07387, EC 3.1.1.4). Catalysed by phospholipase A1/A2: Ssed_0681.
1,2-Diacyl-sn-glycerol <=> Phosphatidate. ATP + 1,2-Diacyl-sn-glycerol <=> ADP + Phosphatidate (R02240, EC 2.7.1.107). Catalysed by diacylglycerol kinase (ATP): Ssed_2640.
N-Acetyl-D-glucosamine 6-phosphate <=> D-Glucosamine 6-phosphate. N-Acetyl-D-glucosamine 6-phosphate + H2O <=> D-Glucosamine 6-phosphate + Acetate (R02059, EC 3.5.1.25). Catalysed by N-acetylglucosamine-6-phosphate deacetylase: Ssed_1213.
Globotriaosylceramide <=> Globoside. H2O + Globoside <=> N-Acetyl-D-galactosamine + Globotriaosylceramide (R05963, EC 3.2.1.52). Catalysed by hexosaminidase: Ssed_1211.
GM3 <=> GM2. GM2 + H2O <=> GM3 + N-Acetyl-D-galactosamine (R06004, EC 3.2.1.52). Catalysed by hexosaminidase: Ssed_1211.
CDP-diacylglycerol <=> Phosphatidylglycerophosphate. CDP-diacylglycerol + sn-Glycerol 3-phosphate <=> CMP + Phosphatidylglycerophosphate (R01801, EC 2.7.8.5). Catalysed by CDP-diacylglycerol---glycerol-3-phosphate 3-phosphatidyltransferase: Ssed_2453.
Phosphatidylglycerophosphate <=> Phosphatidylglycerol. Phosphatidylglycerophosphate + H2O <=> Phosphatidylglycerol + Orthophosphate (R02029, EC 3.1.3.27). Catalysed by phosphatidylglycerophosphatase A: Ssed_1279; phosphatidylglycerophosphatase B: Ssed_4154.
CDP-diacylglycerol + Phosphatidylglycerol <=> Cardiolipin. Phosphatidylglycerol + CDP-diacylglycerol <=> Cardiolipin + CMP (R02030, EC 2.7.8.41). Catalysed by cardiolipin synthase (CMP-forming): Ssed_1749.
Cardiolipin <=> Phosphatidylglycerol. 2 Phosphatidylglycerol <=> Cardiolipin + Glycerol (R07390, EC 2.7.8.-). Catalysed by cardiolipin synthase A/B: Ssed_2320.
Cardiolipin <=> Phosphatidylglycerol. Phosphatidylglycerol + Phosphatidylethanolamine <=> Cardiolipin + Ethanolamine (R11062, EC 2.7.8.-). Catalysed by cardiolipin synthase C: Ssed_1771, Ssed_2900.
D-Glucose 6-phosphate <=> D-Fructose 6-phosphate (R00771, EC 5.3.1.9). Catalysed by glucose-6-phosphate isomerase: Ssed_1184.
Lactosylceramide <=> Glucosylceramide. Lactosylceramide + H2O <=> Glucosylceramide + D-Galactose (R03355, EC 3.2.1.23). Catalysed by beta-galactosidase: Ssed_4018.
Lactosylceramide sulfate <=> Gangliotriaosylceramide-II3 sulfate. Gangliotriaosylceramide-II3 sulfate + H2O <=> Lactosylceramide sulfate + N-Acetyl-D-galactosamine (R12963, EC 3.2.1.52). Catalysed by hexosaminidase: Ssed_1211.
Glutathione <=> Cys-Gly. Glutathione + H2O <=> Cys-Gly + L-Glutamate (R00494, EC 3.4.19.13). Catalysed by gamma-glutamyltranspeptidase / glutathione hydrolase: Ssed_0948, Ssed_2689.
Cys-Gly <=> Glycine + L-Cysteine. Cys-Gly + H2O <=> L-Cysteine + Glycine (R00899, EC 3.4.11.1, 3.4.11.2, 3.4.11.23, 3.4.13.-). Catalysed by leucyl aminopeptidase: Ssed_1014, Ssed_1488, Ssed_3420; aminopeptidase N: Ssed_0913, Ssed_2482; dipeptidase D: Ssed_3421; PepB aminopeptidase: Ssed_3897.
Glutathione <=> (5-L-Glutamyl)-L-amino acid. Glutathione + L-Amino acid <=> Cys-Gly + (5-L-Glutamyl)-L-amino acid (R01262, EC 2.3.2.2). Catalysed by gamma-glutamyltranspeptidase / glutathione hydrolase: Ssed_0948, Ssed_2689.
Glutathione <=> R-S-Glutathione. RX + Glutathione <=> Halide + R-S-Glutathione (R03522, EC 2.5.1.18). Catalysed by glutathione S-transferase: Ssed_0148, Ssed_0154, Ssed_2661, Ssed_3513, Ssed_3753.
R-S-Glutathione <=> R-S-Cysteinylglycine. R-S-Glutathione + H2O <=> R-S-Cysteinylglycine + L-Glutamate (R03916, EC 2.3.2.2). Catalysed by gamma-glutamyltranspeptidase / glutathione hydrolase: Ssed_0948, Ssed_2689.
R-S-Cysteinylglycine <=> S-Substituted L-cysteine. R-S-Cysteinylglycine + H2O <=> S-Substituted L-cysteine + Glycine (R04951, EC 3.4.11.1, 3.4.11.2, 3.4.11.23, 3.4.13.-). Catalysed by leucyl aminopeptidase: Ssed_1014, Ssed_1488, Ssed_3420; aminopeptidase N: Ssed_0913, Ssed_2482; dipeptidase D: Ssed_3421; PepB aminopeptidase: Ssed_3897.
Glutathione disulfide <=> Glutathione. 2 Glutathione + NADP+ <=> Glutathione disulfide + NADPH + H+ (R00115, EC 1.8.1.7). Catalysed by glutathione reductase (NADPH): Ssed_0142.
Glutathione disulfide <=> Glutathione. Hydrogen peroxide + 2 Glutathione <=> Glutathione disulfide + 2 H2O (R00274, EC 1.11.1.9). Catalysed by glutathione peroxidase: Ssed_3298.
Tetrathionate <=> Thiosulfate. Tetrathionate + 2 e- <=> 2 Thiosulfate (R10150). Catalysed by tetrathionate reductase subunit A: Ssed_3982, Ssed_4208; tetrathionate reductase subunit B: Ssed_3983.
Peptide <=> L-Proline. Peptide + H2O <=> L-Proline + Peptide (R00135, EC 3.4.11.5). Catalysed by proline iminopeptidase: Ssed_0303.
4-Hydroxy-2-oxoglutarate <=> Glyoxylate. 4-Hydroxy-2-oxoglutarate <=> Pyruvate + Glyoxylate (R00470, EC 4.1.3.42). Catalysed by 2-dehydro-3-deoxyphosphogluconate aldolase / (4S)-4-hydroxy-2-oxoglutarate aldolase: Ssed_2073.
L-Asparagine <=> L-Aspartate. L-Asparagine + H2O <=> L-Aspartate + Ammonia (R00485, EC 3.5.1.1). Catalysed by L-asparaginase: Ssed_2312; L-asparaginase / beta-aspartyl-peptidase: Ssed_2508.
